Nitrogen metabolism in Thermus scotoductus (strain ATCC 700910 / SA-01)
Subsystem of Path2Models BMID000000140551, a genome-scale metabolic model of Thermus scotoductus (strain ATCC 700910 / SA-01). It holds 21 reactions and 24 genes.
The model assigns no subsystems; reactions are grouped by the KEGG pathway of their KEGG reaction, so a group may be only a fragment of its pathway. Arrows are two-way because the pipeline did not curate directions.

reaction | equation | compartment | EC | gene rule | PMID
L-Glutamate:ammonia ligase (ADP-forming) | H(+) + L-glutamine zwitterion + ADP + phosphate ⇌ NH4(+) + ATP + L-glutamate | intracellular | 6.3.1.2 | TSC_c05100 or MetaCyc_GCD4_510_MONOMER | -
L-Glutamate:NADP+ oxidoreductase (transaminating) | H(+) + 2-oxoglutarate + L-glutamine zwitterion + NADPH ⇌ NADP(+) + 2 L-glutamate | intracellular | 1.4.1.13 | TSC_c20490 or TSC_c22050 or TSC_c22060 or TSC_c24520 or MetaCyc_GCD4_2046_MONOMER | -
L-glutamate:NAD+ oxidoreductase (transaminating) | H(+) + NADH(2-) + 2-oxoglutarate + L-glutamine zwitterion ⇌ NAD(+) + 2 L-glutamate | intracellular | 1.4.1.14 | TSC_c20490 or TSC_c22050 or TSC_c22060 or TSC_c24520 | -
L-glutamate:NAD+ oxidoreductase (deaminating) | H2O + NAD(+) + L-glutamate ⇌ H(+) + NADH(2-) + NH4(+) + 2-oxoglutarate | intracellular | 1.4.1.2, 1.4.1.3, 1.4.1.4 | TSC_c22050 or TSC_c22060 or TSC_c20490 or TSC_c24520 | -
L-Glutamate:NADP+ oxidoreductase (deaminating) | H2O + NADP(+) + L-glutamate ⇌ H(+) + NH4(+) + 2-oxoglutarate + NADPH | intracellular | 1.4.1.13, 1.4.1.2, 1.4.1.3, 1.4.1.4 | TSC_c22050 or TSC_c22060 or TSC_c20490 or TSC_c24520 or MetaCyc_GCD4_2202_MONOMER or MetaCyc_GCD4_2203_MONOMER or MetaCyc_GCD4_2046_MONOMER | -
ammonia:NAD+ oxidoreductase | 2 H(+) + NADH(2-) + hydroxylamine ⇌ NH4(+) + H2O + NAD(+) | intracellular | 1.7.1.10, 1.7.99.1 | TSC_c17580 | -
nitrite:NAD+ oxidoreductase | H(+) + NADH(2-) + nitrate ⇌ nitrite + H2O + NAD(+) | intracellular | 1.17.3.2, 1.7.1.1, 1.7.1.2 | TSC_c17480 or TSC_c17490 or TSC_c17500 or TSC_c17510 | -
nitrous-oxide:NAD+ oxidoreductase | H2O + dinitrogen oxide + NAD(+) ⇌ H(+) + NADH(2-) + 2 nitric oxide | intracellular | 1.7.1.14, 1.7.2.5, 1.7.99.7 | TSC_c17600 or TSC_c17610 | -
nitric-oxide:ferricytochrome-c oxidoreductase | H2O + nitric oxide + ferricytochrome c ⇌ H(+) + nitrite + ferrocytochrome c | intracellular | 1.7.2.1 | TSC_c17580 or TSC_c17620 | -
nitrous-oxide:ferricytochrome-c oxidoreductase | H2O + 2 ferricytochrome c + dinitrogen oxide ⇌ 2 H(+) + 2 nitric oxide + 2 ferrocytochrome c | intracellular | 1.7.2.5 | TSC_c17600 or TSC_c17610 | -
nitric-oxide:oxidized azurin oxidoreductase | H2O + nitric oxide + an oxidized azurin ⇌ H(+) + nitrite + a reduced azurin | intracellular | 1.7.2.1 | TSC_c17580 or TSC_c17620 | -
nitrite:acceptor oxidoreductase | nitrite + H2O + an oxidized electron acceptor ⇌ nitrate + AH2 | intracellular | 1.7.99.4 | TSC_c17480 or TSC_c17490 or TSC_c17500 or TSC_c17510 or MetaCyc_GCD4_1745_MONOMER or MetaCyc_GCD4_1747_MONOMER or MetaCyc_GCD4_1748_MONOMER | -
nitrite:ferredoxin oxidoreductase | nitrite + 2 oxidized ferredoxin + H2O ⇌ 2 reduced ferredoxin + nitrate | intracellular | 1.7.7.2 | TSC_c17480 or TSC_c17490 or TSC_c17500 or TSC_c17510 | -
Ammonia:ferredoxin oxidoreductase | 7 H(+) + nitrite + 6 reduced ferredoxin ⇌ NH4(+) + 6 oxidized ferredoxin + 2 H2O | intracellular | 1.7.7.1 | MetaCyc_GCD4_1178_MONOMER | -
R09809 | H2O + dinitrogen oxide ⇌ NH4(+) + nitric oxide | intracellular | 1.7.1.14 | TSC_c17600 or TSC_c17610 | -
Nitrile aminohydrolase | 2 H2O + a nitrile ⇌ NH4(+) + fatty acid anion | intracellular | 3.5.5.1, 3.5.5.2, 3.5.5.5, 3.5.5.7 | MetaCyc_GCD4_1275_MONOMER | -
nitrous-oxide:NADP+ oxidoreductase | H2O + NADP(+) + dinitrogen oxide ⇌ H(+) + 2 nitric oxide + NADPH | intracellular | 1.7.1.14, 1.7.2.5 | TSC_c17600 or TSC_c17610 or MetaCyc_GCD4_1758_MONOMER | -
R09808 | dinitrogen oxide + dinitrogen ⇌ hydrogen azide + nitric oxide | intracellular | 1.7.1.14 | TSC_c17600 or TSC_c17610 | -
nitrite:NADP+ oxidoreductase | H(+) + nitrate + NADPH ⇌ nitrite + H2O + NADP(+) | intracellular | 1.7.1.1, 1.7.1.2, 1.7.1.3 | TSC_c17480 or TSC_c17490 or TSC_c17500 or TSC_c17510 | -
ethylnitronate:oxygen 2-oxidoreductase (nitrite-forming) | H(+) + nitrite + H2O + flavin mononucleotide + acetaldehyde ⇌ FMNH2 + nitroethane + dioxygen | intracellular | 1.13.12.16 | TSC_c19880 | -
carbonate hydro-lyase (carbon-dioxide-forming) | H(+) + bicarbonate ⇌ CO(2) + H2O | intracellular | 1.6.5.4, 4.2.1.1 | - | -